A KEGG organism pathway
Organism: Bacillus subtilis subsp. spizizenii W23 (Prokaryotes > Bacteria > Bacilli > Bacillus)
Derived from the reference map by orthology, which does not show that the pathway is active here.

Reactions:
* D-Ornithine <=> 5-Amino-2-oxopentanoic acid. D-Ornithine + 2-Oxo acid <=> 5-Amino-2-oxopentanoic acid + D-Amino acid (R02459, EC 2.6.1.21). Catalysed by D-alanine transaminase: dat (BSUW23_04885).
* D-Arginine <=> 5-Guanidino-2-oxopentanoate. D-Arginine + 2-Oxo acid <=> 5-Guanidino-2-oxopentanoate + D-Amino acid (R02924, EC 2.6.1.21). Catalysed by D-alanine transaminase: dat.
* L-Arginine <=> D-Arginine (R00567, EC 5.1.1.10). Catalysed by amino-acid racemase: racX (BSUW23_16920).
* L-Alanine <=> D-Alanine (R00401, EC 5.1.1.1). Catalysed by alanine racemase: alrB (BSUW23_09050), alrA (BSUW23_02415).
* D-Alanine <=> Pyruvate. D-Alanine + 2-Oxoglutarate <=> Pyruvate + D-Glutamate (R01148, EC 2.6.1.21). Catalysed by D-alanine transaminase: dat.
* D-Alanine => D-Alanyl-D-alanine. ATP + 2 D-Alanine <=> ADP + Orthophosphate + D-Alanyl-D-alanine (R01150, EC 6.3.2.4). Catalysed by D-alanine-D-alanine ligase: ddl (BSUW23_02375).
* D-Alanine <=> Pyruvate. D-Amino acid + Pyruvate <=> 2-Oxo acid + D-Alanine (R01344, EC 2.6.1.21). Catalysed by D-alanine transaminase: dat.
* D-Alanine => O-D-Alanyl-poly(ribitol phosphate). ATP + D-Alanine + Poly(ribitol phosphate) <=> AMP + Diphosphate + O-D-Alanyl-poly(ribitol phosphate) (R02718, EC 6.1.1.13). Catalysed by D-alanine--poly(phosphoribitol) ligase subunit 1: dltA (BSUW23_19090); D-alanine--poly(phosphoribitol) ligase subunit 2: dltC (BSUW23_19100).
* L-Glutamine <=> D-Glutamine (R00579, EC 5.1.1.10). Catalysed by amino-acid racemase: racX.
* D-Glutamine => D-Glutamate. D-Glutamine + H2O <=> D-Glutamate + Ammonia (R01579, EC 3.5.1.2). Catalysed by glutaminase: glsA (BSUW23_01235), ylaM (BSUW23_07635); phosphoribosylformylglycinamidine synthase subunit PurQ / glutaminase: purQ (BSUW23_03280).
* D-Glutamate => UDP-N-acetylmuramoyl-L-alanyl-D-glutamate. ATP + UDP-N-acetylmuramoyl-L-alanine + D-Glutamate <=> ADP + Orthophosphate + UDP-N-acetylmuramoyl-L-alanyl-D-glutamate (R02783, EC 6.3.2.9). Catalysed by UDP-N-acetylmuramoylalanine--D-glutamate ligase: murD (BSUW23_07830).
* N-Acetyl-D-glutamate <=> N-Acetyl-L-glutamate (R13097, EC 5.1.1.25). Catalysed by L-Ala-D/L-Glu epimerase / N-acetyl-D-glutamate racemase: ykfB (BSUW23_06650).
* L-Glutamate <=> D-Glutamate (R00260, EC 5.1.1.3). Catalysed by glutamate racemase: racE (BSUW23_13770).
* L-Serine <=> D-Serine (R00589, EC 5.1.1.10). Catalysed by amino-acid racemase: racX.
* D-Serine <=> Pyruvate. D-Serine <=> Pyruvate + Ammonia (R00221, EC 4.3.1.18). Catalysed by D-serine dehydratase: dsdA (BSUW23_11725).
* L-Ornithine <=> D-Ornithine (R00672, EC 5.1.1.10). Catalysed by amino-acid racemase: racX.
* D-Phenylalanine => Phenylpyruvate. D-Phenylalanine + H2O + Quinone <=> Phenylpyruvate + Ammonia + Hydroquinone (R01374, EC 1.4.5.1). Catalysed by D-amino-acid dehydrogenase: BSUW23_04820.
* D-Phenylalanine <=> Phenylpyruvate. D-Phenylalanine + 2-Oxoglutarate <=> Phenylpyruvate + D-Glutamate (R01582, EC 2.6.1.21). Catalysed by D-alanine transaminase: dat.
* L-Cysteine <=> D-Cysteine (R00903, EC 5.1.1.10). Catalysed by amino-acid racemase: racX.
* LL-2,6-Diaminoheptanedioate <=> meso-2,6-Diaminoheptanedioate (R02735, EC 5.1.1.7). Catalysed by diaminopimelate epimerase: dapF (BSUW23_15685).
* meso-2,6-Diaminoheptanedioate => L-Lysine. meso-2,6-Diaminoheptanedioate <=> L-Lysine + CO2 (R00451, EC 4.1.1.20). Catalysed by diaminopimelate decarboxylase: lysA (BSUW23_11470).
* L-Lysine <=> D-Lysine (R00460, EC 5.1.1.10). Catalysed by amino-acid racemase: racX.
* D-Lysine => 6-Amino-2-oxohexanoate. D-Lysine + 2-Oxo acid <=> 6-Amino-2-oxohexanoate + D-Amino acid (R02851, EC 2.6.1.21). Catalysed by D-alanine transaminase: dat.

This pathway is D-Amino acid metabolism - Bacillus subtilis subsp. spizizenii W23.
KEGG pathway bss00470
Class: Metabolism > Metabolism of other amino acids
